Serinicoccus-marinus (paromita98/RECONSTRUCTION-OF-GENOME-SCALE-METABOLIC-MODEL): (8E,10E)-dodeca-8,10-dienol biosynthesis
Organism: Serinicoccus marinus
59 reactions and 5 genes.

reaction | equation | compartment | EC | gene rule | PMID
rxn00598_c0: Succinyl-CoA:acetyl-CoA C-acyltransferase | CoA + 3-Oxoadipyl-CoA → Acetyl-CoA + Succinyl-CoA | cytosol | 2.3.1.9, 2.3.1.16 | NZ_CP043808_1_2551709_2550459 or NZ_CP043808_1_568861_567644 | -
rxn00676_c0: acetyl-CoA:propanoyl-CoA 2-C-acetyltransferase | Acetyl-CoA + Propionyl-CoA ⇌ CoA + 2-Methylacetoacetyl-CoA | cytosol | 2.3.1.9, 2.3.1.16 | NZ_CP043808_1_2551709_2550459 or NZ_CP043808_1_568861_567644 | -
rxn00874_c0: butanoyl-CoA:acetyl-CoA C-butanoyltransferase | Acetyl-CoA + Butyryl-CoA ⇌ CoA + 3-Oxohexanoyl-CoA | cytosol | 2.3.1.9, 2.3.1.16 | NZ_CP043808_1_2551709_2550459 or NZ_CP043808_1_568861_567644 | -
rxn03249_c0: (S)-Hydroxyhexanoyl-CoA:NAD+ oxidoreductase | NAD + (S)-Hydroxyhexanoyl-CoA ⇌ H+ + NADH + 3-Oxohexanoyl-CoA | cytosol | 1.1.1.211 | NZ_CP043808_1_235633_234791 or NZ_CP043808_1_659720_661366 | -
rxn02680_c0: Octanoyl-CoA:acetyl-CoA C-acyltransferase | Acetyl-CoA + Octanoyl-CoA ⇌ CoA + 3-Oxodecanoyl-CoA | cytosol | 2.3.1.9, 2.3.1.16 | NZ_CP043808_1_2551709_2550459 or NZ_CP043808_1_568861_567644 | -
rxn03244_c0: (S)-Hydroxydecanoyl-CoA:NAD+ oxidoreductase | NAD + (S)-Hydroxydecanoyl-CoA ⇌ H+ + NADH + 3-Oxodecanoyl-CoA | cytosol | 1.1.1.211 | NZ_CP043808_1_235633_234791 or NZ_CP043808_1_659720_661366 | -
rxn02804_c0: myristoyl-CoA:acetylCoA C-myristoyltransferase | Acetyl-CoA + Myristoyl-CoA ⇌ CoA + 3-Oxopalmitoyl-CoA | cytosol | 2.3.1.9, 2.3.1.16 | NZ_CP043808_1_2551709_2550459 or NZ_CP043808_1_568861_567644 | -
rxn03239_c0: (S)-3-Hydroxyhexadecanoyl-CoA:NAD+ oxidoreductase | NAD + (S)-3-Hydroxyhexadecanoyl-CoA ⇌ H+ + NADH + 3-Oxopalmitoyl-CoA | cytosol | 1.1.1.211 | NZ_CP043808_1_235633_234791 or NZ_CP043808_1_659720_661366 | -
rxn03243_c0: Decanoyl-CoA:acetyl-CoA C-acyltransferase | Acetyl-CoA + Decanoyl-CoA ⇌ CoA + 3-Oxododecanoyl-CoA | cytosol | 2.3.1.9, 2.3.1.16 | NZ_CP043808_1_2551709_2550459 or NZ_CP043808_1_568861_567644 | -
rxn03242_c0: (S)-3-Hydroxydodecanoyl-CoA:NAD+ oxidoreductase | NAD + (S)-3-Hydroxydodecanoyl-CoA ⇌ H+ + NADH + 3-Oxododecanoyl-CoA | cytosol | 1.1.1.211 | NZ_CP043808_1_235633_234791 or NZ_CP043808_1_659720_661366 | -
rxn03248_c0: Hexanoyl-CoA:acetyl-CoA C-acyltransferase | Acetyl-CoA + Hexanoyl-CoA ⇌ CoA + 3-Oxooctanoyl-CoA | cytosol | 2.3.1.9, 2.3.1.16 | NZ_CP043808_1_2551709_2550459 or NZ_CP043808_1_568861_567644 | -
rxn03246_c0: (S)-Hydroxyoctanoyl-CoA:NAD+ oxidoreductase | NAD + (S)-Hydroxyoctanoyl-CoA ⇌ H+ + NADH + 3-Oxooctanoyl-CoA | cytosol | 1.1.1.211 | NZ_CP043808_1_235633_234791 or NZ_CP043808_1_659720_661366 | -
rxn03796_c0: rxn03796 | CoA + Benzoyl acetyl-CoA ⇌ H+ + Acetyl-CoA + Benzoyl-CoA | cytosol | 2.3.1.9, 2.3.1.16 | NZ_CP043808_1_2551709_2550459 or NZ_CP043808_1_568861_567644 | -
rxn05831_c0: Acyl-CoA:acetyl-CoA C-acyltransferase | Acetyl-CoA + Acyl-CoA ⇌ CoA + 3-Oxoacyl-CoA | cytosol | 2.3.1.9, 2.3.1.16 | NZ_CP043808_1_2551709_2550459 or NZ_CP043808_1_568861_567644 | -
rxn06037_c0: (3S)-3-Hydroxyacyl-CoA:NAD+ oxidoreductase | NAD + (S)-3-Hydroxyacyl-CoA ⇌ H+ + NADH + 3-Oxoacyl-CoA | cytosol | 1.1.1.211 | NZ_CP043808_1_235633_234791 or NZ_CP043808_1_659720_661366 | -
rxn06510_c0: Lauroyl-CoA:acetyl-CoA C-acyltransferase | Acetyl-CoA + Lauroyl-CoA ⇌ CoA + 3-Oxotetradecanoyl-CoA | cytosol | 2.3.1.9, 2.3.1.16 | NZ_CP043808_1_2551709_2550459 or NZ_CP043808_1_568861_567644 | -
rxn06777_c0: (S)-3-Hydroxytetradecanoyl-CoA:NAD+ oxidoreductase | H+ + NADH + 3-Oxotetradecanoyl-CoA → NAD + (S)-3-Hydroxytetradecanoyl-CoA | cytosol | 1.1.1.211 | NZ_CP043808_1_235633_234791 or NZ_CP043808_1_659720_661366 | -
rxn03241_c0: (S)-3-Hydroxytetradecanoyl-CoA hydro-lyase | (S)-3-Hydroxytetradecanoyl-CoA ⇌ H2O + (2E)-Tetradecenoyl-CoA | cytosol | 4.2.1.17 | - | -
rxn02803_c0: Tetradecanoyl-CoA:(acceptor) 2,3-oxidoreductase | H+ + FAD + Myristoyl-CoA ⇌ FADH2 + (2E)-Tetradecenoyl-CoA | cytosol | 1.3.8.8 | NZ_CP043808_1_2920676_2922568 | -
rxn07681_c0: rxn07681 | Acetyl-CoA + OPC6-CoA ⇌ CoA + 3-Oxo-OPC8-CoA | cytosol | 2.3.1.9, 2.3.1.16 | NZ_CP043808_1_2551709_2550459 or NZ_CP043808_1_568861_567644 | -
rxn07680_c0: rxn07680 | NAD + 3-Hydroxy-OPC8-CoA ⇌ H+ + NADH + 3-Oxo-OPC8-CoA | cytosol | 1.1.1.211 | NZ_CP043808_1_235633_234791 or NZ_CP043808_1_659720_661366 | -
rxn07685_c0: rxn07685 | Acetyl-CoA + OPC4-CoA ⇌ CoA + 3-Oxo-OPC6-CoA | cytosol | 2.3.1.9, 2.3.1.16 | NZ_CP043808_1_2551709_2550459 or NZ_CP043808_1_568861_567644 | -
rxn07684_c0: rxn07684 | NAD + 3-Hydroxy-OPC6-CoA ⇌ H+ + NADH + 3-Oxo-OPC6-CoA | cytosol | 1.1.1.211 | NZ_CP043808_1_235633_234791 or NZ_CP043808_1_659720_661366 | -
rxn07689_c0: rxn07689 | Acetyl-CoA + (+)-7-Isojasmonic acid CoA ⇌ CoA + 3-Oxo-OPC4-CoA | cytosol | 2.3.1.9, 2.3.1.16 | NZ_CP043808_1_2551709_2550459 or NZ_CP043808_1_568861_567644 | -
rxn07688_c0: rxn07688 | NAD + 3-Hydroxy-OPC4-CoA ⇌ H+ + NADH + 3-Oxo-OPC4-CoA | cytosol | 1.1.1.211 | NZ_CP043808_1_235633_234791 or NZ_CP043808_1_659720_661366 | -
rxn07727_c0: rxn07727 | Acetyl-CoA + (4Z,7Z,10Z,13Z,16Z,19Z)-Docosahexaenoyl-CoA ⇌ CoA + (6Z,9Z,12Z,15Z,18Z,21Z)-3-Oxotetracosahexa-6,9,12,15,18,21-enoyl-CoA | cytosol | 2.3.1.9, 2.3.1.16 | NZ_CP043808_1_2551709_2550459 or NZ_CP043808_1_568861_567644 | -
rxn07726_c0: rxn07726 | NAD + (6Z,9Z,12Z,15Z,18Z,21Z)-3-Hydroxytetracosahexa-6,9,12,15,18,21- enoyl-CoA ⇌ H+ + NADH + (6Z,9Z,12Z,15Z,18Z,21Z)-3-Oxotetracosahexa-6,9,12,15,18,21-enoyl-CoA | cytosol | 1.1.1.211 | NZ_CP043808_1_235633_234791 or NZ_CP043808_1_659720_661366 | -
rxn07743_c0: rxn07743 | Acetyl-CoA + (4Z,7Z,10Z,13Z,16Z)-Docosapentaenoyl-CoA ⇌ CoA + (6Z,9Z,12Z,15Z,18Z)-3-Oxotetracosapenta-6,9,12,15,18-enoyl-CoA | cytosol | 2.3.1.9, 2.3.1.16 | NZ_CP043808_1_2551709_2550459 or NZ_CP043808_1_568861_567644 | -
rxn07742_c0: rxn07742 | NAD + (6Z,9Z,12Z,15Z,18Z)-3-Hydroxytetracosapenta-6,9,12,15,18-enoyl-CoA ⇌ H+ + NADH + (6Z,9Z,12Z,15Z,18Z)-3-Oxotetracosapenta-6,9,12,15,18-enoyl-CoA | cytosol | 1.1.1.211 | NZ_CP043808_1_235633_234791 or NZ_CP043808_1_659720_661366 | -
rxn07880_c0: 7-methyl-3-oxo-6-octenoyl-CoA:acetyl-CoA C-acyltransferase | CoA + 7-Methyl-3-oxo-6-octenoyl-CoA ⇌ Acetyl-CoA + 5-Methylhex-4-enoyl-CoA | cytosol | 2.3.1.9, 2.3.1.16 | NZ_CP043808_1_2551709_2550459 or NZ_CP043808_1_568861_567644 | -
rxn07884_c0: 3-methylcrotonyl-CoA:acetyl-CoA C-acyltransferase | CoA + 5-Methyl-3-oxo-4-hexenoyl-CoA ⇌ H+ + Acetyl-CoA + Dimethylacryloyl-CoA | cytosol | 2.3.1.9, 2.3.1.16 | NZ_CP043808_1_2551709_2550459 or NZ_CP043808_1_568861_567644 | -
rxn02888_c0: 3-Hydroxyisopentyl-CoA hydro-lyase | 3-Hydroxyisovaleryl-CoA ⇌ H2O + H+ + Dimethylacryloyl-CoA | cytosol | 4.2.1.17 | - | -
rxn02181_c0: 3-Hydroxypropionyl-CoA hydro-lyase | 3-Hydroxypropanoyl-CoA ⇌ H2O + Acrylyl-CoA | cytosol | 4.2.1.17 | - | -
rxn02679_c0: Octanoyl-CoA:oxygen 2-oxidoreductase | H+ + FAD + Octanoyl-CoA ⇌ FADH2 + (2E)-Octenoyl-CoA | cytosol | 1.3.8.8 | NZ_CP043808_1_2920676_2922568 | -
rxn03247_c0: (S)-Hydroxyoctanoyl-CoA hydro-lyase | (S)-Hydroxyoctanoyl-CoA ⇌ H2O + (2E)-Octenoyl-CoA | cytosol | 4.2.1.17 | - | -
rxn02720_c0: Lauroyl-CoA:(acceptor) 2,3-oxidoreductase | H+ + FAD + Lauroyl-CoA ⇌ FADH2 + (2E)-Dodecenoyl-CoA | cytosol | 1.3.8.8 | NZ_CP043808_1_2920676_2922568 | -
rxn02911_c0: (S)-3-Hydroxydodecanoyl-CoA hydro-lyase | (S)-3-Hydroxydodecanoyl-CoA ⇌ H2O + (2E)-Dodecenoyl-CoA | cytosol | 4.2.1.17 | - | -
rxn02934_c0: (2S,3S)-3-Hydroxy-2-methylbutanoyl-CoA hydro-liase | 2-methyl-3-hydroxy-butyryl-CoA ⇌ H2O + Tiglyl-CoA | cytosol | 4.2.1.17 | - | -
rxn13450_c0: Enoyl-CoA-hydratase-1 | H2O + H+ + Tiglyl-CoA ⇌ 3-Hydroxy-2-methyl-butyryl-CoA | cytosol | 4.2.1.17 | - | -
rxn02949_c0: (S)-3-Hydroxyisobutyryl-CoA hydro-lyase | H2O + Methacrylyl-CoA ⇌ (S)-3-Hydroxyisobutyryl-CoA | cytosol | 4.2.1.17 | - | -
rxn03240_c0: (S)-3-Hydroxyhexadecanoyl-CoA hydro-lyase | (S)-3-Hydroxyhexadecanoyl-CoA ⇌ H2O + (2E)-Hexadecenoyl-CoA | cytosol | 4.2.1.17 | - | -
rxn03245_c0: (S)-Hydroxydecanoyl-CoA hydro-lyase | (S)-Hydroxydecanoyl-CoA ⇌ H2O + (2E)-Decenoyl-CoA | cytosol | 4.2.1.17 | - | -
rxn03253_c0: Decanoyl-CoA:(acceptor) 2,3-oxidoreductase | H+ + FAD + Decanoyl-CoA ⇌ FADH2 + (2E)-Decenoyl-CoA | cytosol | 1.3.8.8 | NZ_CP043808_1_2920676_2922568 | -
rxn03250_c0: (S)-Hydroxyhexanoyl-CoA hydro-lyase | (S)-Hydroxyhexanoyl-CoA ⇌ H2O + (2E)-Hexenoyl-CoA | cytosol | 4.2.1.17 | - | -
rxn03251_c0: Hexanoyl-CoA:(acceptor) 2,3-oxidoreductase | H+ + FAD + Hexanoyl-CoA ⇌ FADH2 + (2E)-Hexenoyl-CoA | cytosol | 1.3.8.8 | NZ_CP043808_1_2920676_2922568 | -
rxn03288_c0: acetyl-CoA C-acyltransferase, putative / 3-ketoacyl-CoA thiolase, putative | CoA + 3alpha,7alpha-Dihydroxy-5beta-24-oxocholestanoyl-CoA → Propionyl-CoA + Chenodeoxyglycocholoyl-CoA | cytosol | 2.3.1.9, 2.3.1.16 | NZ_CP043808_1_2551709_2550459 or NZ_CP043808_1_568861_567644 | -
rxn04274_c0: cis-2-Methyl-5-isopropylhexa-2,5-dienoyl-CoA hydro-lyase | H2O + cis-2-Methyl-5-isopropylhexa-2,5-dienoyl-CoA ⇌ 3-Hydroxy-2,6-dimethyl-5-methylene-heptanoyl-CoA | cytosol | 4.2.1.17 | - | -
rxn04275_c0: trans-2-Methyl-5-isopropylhexa-2,5-dienoyl-CoA hydro-lyase | H2O + trans-2-Methyl-5-isopropylhexa-2,5-dienoyl-CoA ⇌ 3-Hydroxy-2,6-dimethyl-5-methylene-heptanoyl-CoA | cytosol | 4.2.1.17 | - | -
rxn04751_c0: (3S)-3-hydroxyacyl-CoA hydro-lyase | H2O + 5-Carboxy-2-pentenoyl-CoA ⇌ H+ + (3S)-3-Hydroxyadipyl-CoA | cytosol | 4.2.1.17 | - | -
rxn06216_c0: (3S)-3-Hydroxyacyl-CoA hydro-lyase | (S)-3-Hydroxyacyl-CoA ⇌ H2O + trans-2-Enoyl-CoA | cytosol | 4.2.1.17 | - | -
rxn06347_c0: (3R)-3-Hydroxyacyl-CoA hydro-lyase | (R)-3-Hydroxyacyl-CoA ⇌ H2O + cis-2,3-Dehydroacyl-CoA | cytosol | 4.2.1.17 | - | -
rxn07679_c0: rxn07679 | 3-Hydroxy-OPC8-CoA ⇌ H2O + trans-2-Enoyl-OPC8-CoA | cytosol | 4.2.1.17 | - | -
rxn07683_c0: rxn07683 | 3-Hydroxy-OPC6-CoA ⇌ H2O + trans-2-Enoyl-OPC6-CoA | cytosol | 4.2.1.17 | - | -
rxn07687_c0: rxn07687 | 3-Hydroxy-OPC4-CoA ⇌ H2O + trans-2-Enoyl-OPC4-CoA | cytosol | 4.2.1.17 | - | -
rxn07882_c0: 3-hydroxy-5-methylhex-4-enoyl-CoA hydro-lyase | H2O + (2E)-5-Methylhexa-2,4-dienoyl-CoA ⇌ 3-Hydroxy-5-methylhex-4-enoyl-CoA | cytosol | 4.2.1.17 | - | -
rxn08413_c0: 3-hydroxyacyl-CoA dehydratase (3-hydroxyoctadecanoyl-CoA) | (S)-3-Hydroxyoctadecanoyl-CoA ⇌ H2O + (2E)-Octadecenoyl-CoA | cytosol | 4.2.1.17 | - | -
rxn08767_c0: 3-ketoacyl-CoA thiolase | CoA + 3-Oxostearoyl-CoA → H+ + Acetyl-CoA + Palmitoyl-CoA | cytosol | 2.3.1.9, 2.3.1.16 | NZ_CP043808_1_2551709_2550459 or NZ_CP043808_1_568861_567644 | -
rxn00946_c0: Palmitoyl-CoA:oxygen 2-oxidoreductase | H+ + FAD + Palmitoyl-CoA → FADH2 + (2E)-Hexadecenoyl-CoA | cytosol | 1.3.8.8 | NZ_CP043808_1_2920676_2922568 | -
rxn11152_c0: Enoyl-CoA hydratase | H2O + H+ + Methacrylyl-CoA ⇌ 3-Hydroxyisobutyryl-CoA | cytosol | 4.2.1.17 | - | -